Aminoacyl-tRNA biosynthesis in Haemophilus paraphrohaemolyticus (metagenomic species pangenome msp_1794)
Subsystem of Gut microbiome atlas model msp_1794, a genome-scale metabolic model of Haemophilus paraphrohaemolyticus (metagenomic species pangenome msp_1794). It holds 17 reactions.
The model file names no subsystems; reactions are grouped by the subsystem or pathway that their identifiers have in BiGG, VMH, KEGG or MetaCyc, so a group may be only a fragment of its pathway.

- ATP + H+ + L-Tyrosine + tRNA(Tyr) => PPi + AMP + L-Tyrosyl-tRNA(Tyr) in the cytosol. L-Tyrosine:tRNA(Tyr) ligase (AMP-forming) (EC 6.1.1.1), no gene assigned.
- ATP + L-Alanine + H+ + tRNA(Ala) => PPi + AMP + L-Alanyl-tRNA in the cytosol. L-Alanine:tRNA(Ala) ligase (AMP-forming) (EC 6.1.1.7), no gene assigned.
- ATP + L-Arginine + H+ + tRNA(Arg) => PPi + AMP + L-Arginyl-tRNA in the cytosol. L-Arginine:tRNA(Arg) ligase (AMP-forming) (EC 6.1.1.19), no gene assigned.
- ATP + H+ + L-Asparagine + tRNA(Asn) => PPi + AMP + Asn-tRNA(Asn) in the cytosol. L-Asparagine:tRNA(Asn) ligase (AMP-forming) (EC 6.1.1.22), no gene assigned.
- ATP + H+ + L-Cysteine + tRNA(Cys) => PPi + AMP + L-Cysteinyl-tRNA(Cys) in the cytosol. L-Cysteine:tRNA(Cys) ligase (AMP-forming) (EC 6.1.1.16), no gene assigned.
- ATP + L-Glutamine + H+ + tRNA(Gln) => PPi + AMP + Gln-tRNA(Gln) in the cytosol. L-Glutamine:tRNA(Gln) ligase (AMP-forming) (EC 6.1.1.18), no gene assigned.
- ATP + H+ + L-Histidine + tRNA(His) => PPi + AMP + L-Histidyl-tRNA(His) in the cytosol. L-Histidine:tRNA(His) ligase (AMP-forming) (EC 6.1.1.21), no gene assigned.
- ATP + H+ + L-Isoleucine + tRNA(Ile) => PPi + AMP + L-Isoleucyl-tRNA(Ile) in the cytosol. L-Isoleucine:tRNA(Ile) ligase (AMP-forming) (EC 6.1.1.5), no gene assigned.
- ATP + H+ + L-Leucine + tRNA(Leu) => PPi + AMP + L-Leucyl-tRNA in the cytosol. L-Leucine:tRNA(Leu) ligase (AMP-forming) (EC 6.1.1.4), no gene assigned.
- ATP + L-Methionine + H+ + tRNA(Met) => PPi + AMP + L-Methionyl-tRNA in the cytosol. L-Methionine:tRNAMet ligase (AMP-forming) (EC 6.1.1.10), no gene assigned.
- ATP + L-Phenylalanine + H+ + tRNA(Phe) => PPi + AMP + L-Phenylalanyl-tRNA(Phe) in the cytosol. L-Phenylalanine:tRNA(Ala) ligase (AMP-forming) (EC 6.1.1.20), no gene assigned.
- ATP + H+ + L-Proline + tRNA(Pro) => PPi + AMP + L-Prolyl-tRNA(Pro) in the cytosol. L-Proline:tRNA(Pro) ligase (AMP-forming) (EC 6.1.1.15), no gene assigned.
- ATP + L-Serine + tRNA(Ser) => PPi + AMP + L-Seryl-tRNA(Ser) in the cytosol. L-Serine:tRNA(Ser) ligase (AMP-forming) (EC 6.1.1.11), no gene assigned.
- ATP + L-Threonine + tRNA(Thr) => PPi + AMP + L-Threonyl-tRNA(Thr) in the cytosol. L-Threonine:tRNA(Thr) ligase (AMP-forming) (EC 6.1.1.3), no gene assigned.
- ATP + L-Tryptophan + H+ + tRNA(Trp) => PPi + AMP + L-Tryptophanyl-tRNA(Trp) in the cytosol. L-Tryptophan -tRNA(Trp) ligase (AMP-forming) (EC 6.1.1.2), no gene assigned.
- ATP + H+ + L-Valine + tRNA(Val) => PPi + AMP + L-Valyl-tRNA(Val) in the cytosol. L-Valine:tRNAVal ligase (AMP-forming) (EC 6.1.1.9), no gene assigned.
- ATP + L-Aspartate + H+ + tRNA(Asp) => PPi + AMP + L-Aspartyl-tRNA(Asp) in the cytosol. L-Aspartate:tRNA(Asp) ligase (AMP-forming) (EC 6.1.1.12, 6.1.1.23), no gene assigned.